Nitrogen metabolism in Catenibacterium mitsuokai (metagenomic species pangenome msp_0458)
Subsystem of Gut microbiome atlas model msp_0458, a genome-scale metabolic model of Catenibacterium mitsuokai (metagenomic species pangenome msp_0458). It holds 3 reactions.
The model file names no subsystems; reactions are grouped by the subsystem or pathway that their identifiers have in BiGG, VMH, KEGG or MetaCyc, so a group may be only a fragment of its pathway.

1. Ammonia:(acceptor) oxidoreductase (rxn00109), EC 1.7.1.10, 1.7.99.1
   NADH + 2 H+ + Hydroxylamine → H2O + NAD + NH3  (cytosol)

2. ATP:carbamate phosphotransferase (rxn01016), EC 2.7.2.2
   ADP + Carbamoylphosphate → ATP + H+ + Carbamate  (cytosol)

3. ethylnitronate:oxygen 2-oxidoreductase (nitrite-forming) (rxn14250), EC 1.13.12.16
   O2 + FMNH2 + Ethylnitronate → H2O + FMN + Acetaldehyde + Nitrite  (cytosol)